One subsystem of AGORA2 Erysipelotrichaceae nov ERR1022464, a genome-scale metabolic model of Erysipelotrichaceae nov ERR1022464, version 2.01: 12 reactions and 14 genes.

1. Amylomaltase (maltotriose), EC 2.4.1.25
   Maltose + maltotriose -> D-glucose + Maltotetraose  (cytosol)
   Genes: ERR1022464.contigs.RAST.CDS.1162

2. beta-glucosidase (methyl-alpha-D-glucoside), EC 3.2.1.21
   Water + alpha-Methyl-D-glucoside <-> D-glucose + methanol  (cytosol)
   Genes: ERR1022464.contigs.RAST.CDS.1691 or ERR1022464.contigs.RAST.CDS.1073 or ERR1022464.contigs.RAST.CDS.5 or ERR1022464.contigs.RAST.CDS.45 or ERR1022464.contigs.RAST.CDS.2665 or ERR1022464.contigs.RAST.CDS.2291 or ERR1022464.contigs.RAST.CDS.509

3. beta-glucosidase, EC 3.2.1.21
   Water + beta-Methylglucoside <-> D-glucose + methanol  (cytosol)
   Genes: ERR1022464.contigs.RAST.CDS.1691 or ERR1022464.contigs.RAST.CDS.1073 or ERR1022464.contigs.RAST.CDS.45 or ERR1022464.contigs.RAST.CDS.5 or ERR1022464.contigs.RAST.CDS.2665 or ERR1022464.contigs.RAST.CDS.2291 or ERR1022464.contigs.RAST.CDS.509

4. Amylomaltase (maltotetraose), EC 2.4.1.25
   Maltose + Maltotetraose -> D-glucose + maltopentaose  (cytosol)
   Genes: ERR1022464.contigs.RAST.CDS.1162

5. Amylomaltase (maltopentaose), EC 2.4.1.25
   Maltose + maltopentaose -> D-glucose + Maltohexaose  (cytosol)
   Genes: ERR1022464.contigs.RAST.CDS.1162

6. Amylomaltase (maltohexaose), EC 2.4.1.25
   Maltose + Maltohexaose -> D-glucose + maltoheptaose  (cytosol)
   Genes: ERR1022464.contigs.RAST.CDS.1162

7. 1,4-beta-D-Glucan glucohydrolase, EC 3.2.1.21
   cellobiose + Water -> 2 D-glucose  (cytosol)
   Genes: ERR1022464.contigs.RAST.CDS.5 or ERR1022464.contigs.RAST.CDS.45 or ERR1022464.contigs.RAST.CDS.1073 or ERR1022464.contigs.RAST.CDS.1691 or ERR1022464.contigs.RAST.CDS.509 or ERR1022464.contigs.RAST.CDS.2665 or ERR1022464.contigs.RAST.CDS.2291

8. beta-fructofuranosidase, EC 3.2.1.26
   Water + Sucrose 6-phosphate -> D-Fructose + D-Glucose 6-phosphate  (cytosol)
   Genes: ERR1022464.contigs.RAST.CDS.2004

9. glycogen synthase (ADPGlc), EC 2.4.1.21
   ADP alpha-D-glucoside(2-) -> ADP + Glycogen + proton  (cytosol)
   Genes: ERR1022464.contigs.RAST.CDS.2973 or ERR1022464.contigs.RAST.CDS.2192

10. glycogen phosphorylase
   Glycogen + hydrogenphosphate -> D-Glucose 1-phosphate  (cytosol)
   Genes: ERR1022464.contigs.RAST.CDS.475

11. maltose O-acetyltransferase, EC 2.3.1.79
   Acetyl-CoA + Maltose <-> Acetyl-maltose + Coenzyme A  (cytosol)
   Genes: ERR1022464.contigs.RAST.CDS.2239

12. trehalose-6-phosphate hydrolase, EC 3.2.1.93
   Water + alpha,alpha-Trehalose 6-phosphate -> D-Glucose 6-phosphate + D-glucose  (cytosol)
   Genes: ERR1022464.contigs.RAST.CDS.755

Subsystem: Starch and sucrose metabolism